46503.0 (lanl/friendlyNets): Riboflavin metabolism
Organism: Parabacteroides merdae
9 reactions and 5 genes.
The model file names no subsystems; reactions are grouped by the subsystem or pathway that their identifiers have in BiGG, VMH, KEGG or MetaCyc, so a group may be only a fragment of its pathway.

reaction | equation | compartment | EC | gene rule | PMID
rxn05040_c0: D-ribulose 5-phosphate formate-lyase (L-3,4-dihydroxybutan-2-one 4-phosphate-forming) | D-Ribulose5-phosphate -> Formate + 3-4-dihydroxy-2-butanone4-phosphate + H+ | cytosol | 4.1.99.12 | QUT49684.1 | -
rxn03080_c0: 5-amino-6-(D-ribitylamino)uracil butanedionetransferase | 4--1-D-Ribitylamino-5-aminouracil + 3-4-dihydroxy-2-butanone4-phosphate -> 6-7-Dimethyl-8--1-D-ribityllumazine + 2 H2O + Phosphate + H+ | cytosol | 2.5.1.78 | QUT51412.1 | -
rxn00048_c0: 6,7-Dimethyl-8-(1-D-ribityl)lumazine:6,7-dimethyl-8-(1-D-ribityl)lumazine 2,3-butanediyltransferase | H+ + 2 6-7-Dimethyl-8--1-D-ribityllumazine -> Riboflavin + 4--1-D-Ribitylamino-5-aminouracil | cytosol | 2.5.1.9 | QUT49078.1 | -
rxn00392_c0: ATP:riboflavin 5'-phosphotransferase | Riboflavin + ATP -> FMN + ADP + H+ | cytosol | 2.7.1.26 | QUT50266.1 | -
rxn00122_c0: ATP:FMN adenylyltransferase | ATP + FMN -> PPi + FAD | cytosol | 2.7.7.2 | QUT50266.1 | -
rxn00300_c0: GTP 7,8-8,9-dihydrolase (diphosphate-forming) | 3 H2O + GTP -> 2,5-Diamino-6-(5'-phosphoribosylamino)-4-pyrimidineone + PPi + Formate + 3 H+ | cytosol | 3.5.4.25 | QUT49684.1 | -
rxn02475_c0: 2,5-Diamino-6-hydroxy-4-(5-phosphoribosylamino)-pyrimidine 2-aminohydrolase | H2O + H+ + 2,5-Diamino-6-(5'-phosphoribosylamino)-4-pyrimidineone -> 5-Amino-6--5-phosphoribosylaminouracil + NH3 | cytosol | 3.5.4.26 | QUT49543.1 | -
rxn02474_c0: 5-amino-6-(5-phosphoribitylamino)uracil:NADP+ 1'-oxidoreductase | 5-Amino-6--5-phosphoribitylaminouracil + NADP <-> NADPH + H+ + 5-Amino-6--5-phosphoribosylaminouracil | cytosol | 1.1.1.193 | QUT49543.1 | -
rxn10506_c0: 2,5-diamino-6-ribitylamino-4(3H)-pyrimidinone 5'-phosphate deaminase | 2,5-diamino-6-ribitylamino-4(3H)-pyrimidinone 5'-phosphate + H2O + H+ -> NH3 + 5-Amino-6--5-phosphoribitylaminouracil | cytosol | 3.5.4.- | QUT49543.1 | -